# Sulfur cycle - Chondrus crispus (carragheen)
KEGG pathway ccp01320
Organism: Chondrus crispus (carragheen) (Eukaryotes > Plants > Red algae > Florideophyceae)
Genes are placed on KEGG's reference pathway by orthology. The organism may not use every step.
Only part of this genome's gene assignments is listed here.
Class: Pathway map

[Assimilatory sulfate reduction, plants, sulfate => H2S (module M00987, complete in this genome)]
1. Sulfate => Adenylyl sulfate. ATP + Sulfate <=> Diphosphate + Adenylyl sulfate (R00529, EC 2.7.7.4). Catalysed by sulfate adenylyltransferase: CHC_T00008927001; 3'-phosphoadenosine 5'-phosphosulfate synthase: CHC_T00008316001.
2. Adenylyl sulfate => Sulfite. AMP + Sulfite + Glutathione disulfide <=> Adenylyl sulfate + 2 Glutathione (R05717, EC 1.8.4.9). Catalysed by adenylyl-sulfate reductase (glutathione): CHC_T00009224001.
3. Sulfite => Hydrogen sulfide. Hydrogen sulfide + 6 Oxidized ferredoxin + 3 H2O <=> Sulfite + 6 Reduced ferredoxin + 6 H+ (R00859, EC 1.8.7.1). Catalysed by sulfite reductase (ferredoxin): CHC_T00008525001.

[Assimilatory sulfate reduction, sulfate => H2S (module M00176, partly present)]
1. Sulfate => Adenylyl sulfate. Reaction R00529 (CHC_T00008927001, CHC_T00008316001), as in step 1 of module M00987.
2. Adenylyl sulfate => 3'-Phosphoadenylyl sulfate. ATP + Adenylyl sulfate <=> ADP + 3'-Phosphoadenylyl sulfate (R00509, EC 2.7.1.25). Catalysed by adenylylsulfate kinase: CHC_T00009458001; 3'-phosphoadenosine 5'-phosphosulfate synthase: CHC_T00008316001.
3. 3'-Phosphoadenylyl sulfate => Sulfite. Reaction R02021.
4. Sulfite => Hydrogen sulfide. Hydrogen sulfide + 3 NADP+ + 3 H2O <=> Sulfite + 3 NADPH + 3 H+ (R00858, EC 1.8.1.2). Catalysed by sulfite reductase (NADPH) flavoprotein alpha-component: CHC_T00008333001. Alternatively: Reaction R00859 (CHC_T00008525001), as in step 3 of module M00987.

[Further reactions]
  Hydrogen sulfide => L-Cysteine. O-Acetyl-L-serine + Hydrogen sulfide <=> L-Cysteine + Acetate (R00897, EC 2.5.1.47). Catalysed by cysteine synthase: CHC_T00008705001, CHC_T00008842001.

[Modules complete in this genome]
  Cysteine biosynthesis, serine => cysteine (M00021)
  Assimilatory sulfate reduction, plants, sulfate => H2S (M00987)
